One subsystem of Shewanella_baltica_S15_bc12_testmultiplegenomes (TheMEMOLab/SalmonMicrobialGenomeAtlas_SMGA), a genome-scale metabolic model of Shewanella baltica: 7 reactions and 13 genes.

- Acetoacetate + ATP + CoA → Acetoacetyl-CoA + AMP + Diphosphate in the cytosol. Acetoacetyl Coenzyme A:Acetate Coa-Transferase (EC 6.2.1.16), encoded by Shewanella_baltica_S15_bc12__testmultiplegenomes.RAST.CDS.2998 and (Shewanella_baltica_S15_bc12__testmultiplegenomes.RAST.CDS.81 or Shewanella_baltica_S15_bc12__testmultiplegenomes.RAST.CDS.2726 or Shewanella_baltica_S15_bc12__testmultiplegenomes.RAST.CDS.3488 or Shewanella_baltica_S15_bc12__testmultiplegenomes.RAST.CDS.1971 or Shewanella_baltica_S15_bc12__testmultiplegenomes.RAST.CDS.4296).
- H+ + NADPH + acryloyl-CoA(4-) ⇌ NADP+ + Propanoyl-CoA in the cytosol. Acylyl-CoA reductase, encoded by Shewanella_baltica_S15_bc12__testmultiplegenomes.RAST.CDS.4412.
- H2O + Oxaloacetate + Propanoyl-CoA → 2-methylcitrate(3-) + CoA + H+ in the cytosol. 2-Methylcitrate Synthase (EC 2.3.3.5), encoded by Shewanella_baltica_S15_bc12__testmultiplegenomes.RAST.CDS.319.
- phosphate + Propanoyl-CoA → CoA + Propanoyl phosphate in the cytosol. Phosphate acetyltransferase (EC 2.3.1.222, 2.3.1.8), encoded by Shewanella_baltica_S15_bc12__testmultiplegenomes.RAST.CDS.2783 or Shewanella_baltica_S15_bc12__testmultiplegenomes.RAST.CDS.2782.
- (Z)-but-2-ene-1,2,3-tricarboxylate + H2O ⇌ (2S,3R)-3-hydroxybutane-1,2,3-tricarboxylate in the cytosol. 2-Methylisocitrate Dehydratase (EC 4.2.1.99), encoded by Shewanella_baltica_S15_bc12__testmultiplegenomes.RAST.CDS.432.
- (2S,3R)-3-hydroxybutane-1,2,3-tricarboxylate ⇌ Pyruvate + Succinate in the cytosol. methylisocitrate lyase (EC 4.1.3.30), encoded by Shewanella_baltica_S15_bc12__testmultiplegenomes.RAST.CDS.321.
- 2-Oxobutanoate + CoA → Formate + Propanoyl-CoA in the cytosol. 2-Oxobutanoate formate lyase (EC 2.3.1, 2.3.1.54), encoded by Shewanella_baltica_S15_bc12__testmultiplegenomes.RAST.CDS.2778.

Subsystem: Propanoate metabolism